One subsystem of EMBL GEMs Streptococcus uberis 0140J, a genome-scale metabolic model of Streptococcus uberis 0140J: 4 reactions and 6 genes.
The model file names no subsystems; reactions are grouped by the subsystem or pathway that their identifiers have in BiGG, VMH, KEGG or MetaCyc, so a group may be only a fragment of its pathway.

1. Methylglyoxal synthase, EC 4.2.3.3
   Dihydroxyacetone phosphate → Methylglyoxal + Phosphate  (cytosol)
   Genes: WP_015912011.1 (can also be spontaneous)

2. Aldose reductase (methylglyoxal), EC 1.1.1.-
   H+ + Methylglyoxal + NADPH → Acetol + NADP+  (cytosol)
   Genes: WP_012658403.1 or WP_012658562.1

3. Lactoylglutathione lyase, EC 4.4.1.5
   Reduced glutathione + Methylglyoxal → (R)-S-Lactoylglutathione  (cytosol)
   Genes: WP_012658052.1 or WP_012658384.1

4. Hydroxyacylglutathione hydrolase, EC 3.1.2.6
   H2O + (R)-S-Lactoylglutathione → Reduced glutathione + H+ + D-Lactate  (cytosol)
   Genes: DQM95_RS03620

Subsystem: Methylglyoxal Metabolism